A KEGG organism pathway
Organism: Candidatus Nitrosocosmicus oleophilus (Prokaryotes > Archaea > Nitrososphaerota > Nitrosocosmicus)
The steps and any description are KEGG's general ones. This genome's genes are matched to them by orthology.

## Reactions
- Catechol => 2-Hydroxymuconate semialdehyde. Catechol + Oxygen <=> 2-Hydroxymuconate semialdehyde (R00816, EC 1.13.11.2). Catalysed by catechol 2,3-dioxygenase: catE_1 (NMY3_01210), catE_2 (NMY3_01804).
- 2-Hydroxymuconate <=> gamma-Oxalocrotonate (R03966, EC 5.3.2.6). Catalysed by 4-oxalocrotonate tautomerase: NMY3_01543, NMY3_03466.
- 4-Methylcatechol => 2-Hydroxy-5-methyl-cis,cis-muconic semialdehyde. 4-Methylcatechol + Oxygen <=> 2-Hydroxy-5-methyl-cis,cis-muconic semialdehyde (R05295, EC 1.13.11.2). Catalysed by catechol 2,3-dioxygenase: catE_1, catE_2.
- 2-Hydroxy-5-methyl-cis,cis-muconate <=> 2-Oxo-5-methyl-cis-muconate (R05389, EC 5.3.2.6). Catalysed by 4-oxalocrotonate tautomerase: NMY3_01543, NMY3_03466.
- trans-Cinnamate => cis-3-(3-Carboxyethenyl)-3,5-cyclohexadiene-1,2-diol. trans-Cinnamate + Oxygen + NADH + H+ <=> cis-3-(3-Carboxyethenyl)-3,5-cyclohexadiene-1,2-diol + NAD+ (R06783, EC 1.14.12.19). Catalysed by 3-phenylpropionate/trans-cinnamate dioxygenase ferredoxin component: nagAb_2 (NMY3_01267), nagAb_3 (NMY3_01309).
- 2-Hydroxy-6-ketononatrienedioate => 2-Hydroxy-2,4-pentadienoate. 2-Hydroxy-6-ketononatrienedioate + H2O <=> 2-Hydroxy-2,4-pentadienoate + Fumarate (R06789, EC 3.7.1.14). Catalysed by 2-hydroxy-6-oxonona-2,4-dienedioate hydrolase: carC_1 (NMY3_02460).
- Succinate + 2-Hydroxy-2,4-pentadienoate => 2-Hydroxy-6-oxonona-2,4-diene-1,9-dioate. 2-Hydroxy-2,4-pentadienoate + Succinate <=> 2-Hydroxy-6-oxonona-2,4-diene-1,9-dioate + H2O (R02603, EC 3.7.1.14). Catalysed by 2-hydroxy-6-oxonona-2,4-dienedioate hydrolase: carC_1.
- 2,3-Dihydroxytoluene => 2-Hydroxy-6-keto-2,4-heptadienoate. 2,3-Dihydroxytoluene + Oxygen <=> 2-Hydroxy-6-keto-2,4-heptadienoate (R04089, EC 1.13.11.2). Catalysed by catechol 2,3-dioxygenase: catE_1, catE_2.
- Phenol => 4-Hydroxybenzoate. 4-Hydroxybenzoate <=> Phenol + CO2 (R01238, EC 4.1.1.61). Catalysed by flavin prenyltransferase: pad1 (NMY3_03325).
- 3-Vinylcatechol => 2-Hydroxy-6-oxoocta-2,4,7-trienoate. 3-Vinylcatechol + Oxygen <=> 2-Hydroxy-6-oxoocta-2,4,7-trienoate (R05404, EC 1.13.11.2). Catalysed by catechol 2,3-dioxygenase: catE_1, catE_2.
- Phenylpropanoate => cis-3-(Carboxy-ethyl)-3,5-cyclo-hexadiene-1,2-diol. Phenylpropanoate + Oxygen + NADH + H+ <=> cis-3-(Carboxy-ethyl)-3,5-cyclo-hexadiene-1,2-diol + NAD+ (R06782, EC 1.14.12.19). Catalysed by 3-phenylpropionate/trans-cinnamate dioxygenase ferredoxin component: nagAb_2, nagAb_3.
- 1-Hydroxymethylnaphthalene => 1-Naphthaldehyde. 1-Hydroxymethylnaphthalene + NAD+ <=> 1-Naphthaldehyde + NADH + H+ (R06917, EC 1.1.1.1). Catalysed by alcohol dehydrogenase, propanol-preferring: adh (NMY3_01181), NMY3_01336, NMY3_02206.
- (2-Naphthyl)methanol => 2-Naphthaldehyde. (2-Naphthyl)methanol + NAD+ <=> 2-Naphthaldehyde + NADH + H+ (R06927, EC 1.1.1.1). Catalysed by alcohol dehydrogenase, propanol-preferring: adh, NMY3_01336, NMY3_02206.

This pathway is Degradation of aromatic compounds - Candidatus Nitrosocosmicus oleophilus.
KEGG pathway taa01220
Class: Pathway map

Microorganisms are known to be capable of degrading diverse chemical substances including man-made chemicals in the environment that are mostly aromatic compounds. This diagram illustrates combination patterns of reaction modules for biodegradation of aromatic compounds, consisting of three main types of ring dihydroxylation modules, followed by meta- or ortho-cleavage modules, together with an optional preprocessing module for converting methyl group to carboxyl group on the aromatic ring.
